A KEGG organism pathway
Organism: Legionella pneumophila subsp. pneumophila HL06041035 (serogroup 1) (Prokaryotes > Bacteria > other Gammaproteobacteria > Legionella)
Genes are placed on KEGG's reference pathway by orthology. The organism may not use every step.

[Reactions]
  3-Methyl-2-oxobutanoic acid => L-Valine. L-Valine + H2O + NAD+ <=> 3-Methyl-2-oxobutanoic acid + Ammonia + NADH + H+ (R01434, EC 1.4.1.9). Catalysed by leucine dehydrogenase: LPV_2549.
  (S)-3-Methyl-2-oxopentanoic acid => L-Isoleucine. L-Isoleucine + NAD+ + H2O <=> (S)-3-Methyl-2-oxopentanoic acid + Ammonia + NADH + H+ (R02196, EC 1.4.1.9). Catalysed by leucine dehydrogenase: LPV_2549.
  L-Leucine <=> 4-Methyl-2-oxopentanoate. L-Leucine + H2O + NAD+ <=> 4-Methyl-2-oxopentanoate + Ammonia + NADH + H+ (R01088, EC 1.4.1.9). Catalysed by leucine dehydrogenase: LPV_2549.

This pathway is Valine, leucine and isoleucine biosynthesis - Legionella pneumophila subsp. pneumophila HL06041035 (serogroup 1).
KEGG pathway lph00290
Class: Metabolism > Amino acid metabolism
